Model Exported from COBRA Toolbox (emilpaulitz/PCM): Lightreactions (part 43 of 45)
Organism: an organism or community that the file does not name
1506 reactions and 120 genes.

1377. photosystem I (PSI_h_EXP_235), EC 1.97.1.12
   Oxidized ferredoxin + Photon + Reduced plastocyanin + 0.0101866 prot_G00054 + 0.0133628 prot_G00063 + 0.0144818 prot_G00197 + 0.00779213 prot_G00226 + 0.00905254 prot_G00259 + 0.0110078 prot_G00452 + 0.00900086 prot_G00552 + 0.00904034 prot_G00745 + 0.0137037 prot_G01172 + 0.0110085 prot_G01453 + 0.0965432 prot_G01565 + 0.0496691 prot_G01710 + 0.00296727 prot_P56768 + 0.00359532 prot_P56769 + 0.00648722 prot_P62090 -> Reduced ferredoxin + Oxidized plastocyanin  (chloroplast)
   Genes: ATIshikawa_CG10320 and ATIshikawa_CG10530 and ATIshikawa_1G12090 and ATIshikawa_1G17260 and ATIshikawa_1G37180 and ATIshikawa_1G38110 and ATIshikawa_1G51060 and ATIshikawa_2G20310 and ATIshikawa_2G45920 and ATIshikawa_3G25250 and ATIshikawa_4G20040 and ATIshikawa_5G62350 and AtCg00510 and AtCg00630 and AtCg01060

1378. photosystem I (PSI_h_EXP_236), EC 1.97.1.12
   Oxidized ferredoxin + Photon + Reduced plastocyanin + 0.0101866 prot_G00054 + 0.0133628 prot_G00063 + 0.0144818 prot_G00197 + 0.00779213 prot_G00226 + 0.00905254 prot_G00259 + 0.0110078 prot_G00452 + 0.00900086 prot_G00552 + 0.00904034 prot_G00745 + 0.0137037 prot_G01172 + 0.0110085 prot_G01453 + 0.0500043 prot_G01560 + 0.0965432 prot_G01565 + 0.00296727 prot_P56768 + 0.00359532 prot_P56769 + 0.00648722 prot_P62090 -> Reduced ferredoxin + Oxidized plastocyanin  (chloroplast)
   Genes: ATIshikawa_CG10320 and ATIshikawa_CG10470 and ATIshikawa_1G12090 and ATIshikawa_1G17260 and ATIshikawa_1G37180 and ATIshikawa_1G38110 and ATIshikawa_1G51060 and ATIshikawa_2G20310 and ATIshikawa_2G45920 and ATIshikawa_3G25250 and ATIshikawa_4G20040 and ATIshikawa_5G62350 and AtCg00510 and AtCg00630 and AtCg01060

1379. photosystem I (PSI_h_EXP_237), EC 1.97.1.12
   Oxidized ferredoxin + Photon + Reduced plastocyanin + 0.0101866 prot_G00054 + 0.0133628 prot_G00063 + 0.0144818 prot_G00197 + 0.00779213 prot_G00226 + 0.00905254 prot_G00259 + 0.0110078 prot_G00452 + 0.00900086 prot_G00552 + 0.00904034 prot_G00745 + 0.0137037 prot_G01172 + 0.0110085 prot_G01453 + 0.0965432 prot_G01565 + 0.0425739 prot_G01584 + 0.00296727 prot_P56768 + 0.00359532 prot_P56769 + 0.00648722 prot_P62090 -> Reduced ferredoxin + Oxidized plastocyanin  (chloroplast)
   Genes: ATIshikawa_CG10320 and ATIshikawa_CG10460 and ATIshikawa_1G12090 and ATIshikawa_1G17260 and ATIshikawa_1G37180 and ATIshikawa_1G38110 and ATIshikawa_1G51060 and ATIshikawa_2G20310 and ATIshikawa_2G45920 and ATIshikawa_3G25250 and ATIshikawa_4G20040 and ATIshikawa_5G62350 and AtCg00510 and AtCg00630 and AtCg01060

1380. photosystem I (PSI_h_EXP_238), EC 1.97.1.12
   Oxidized ferredoxin + Photon + Reduced plastocyanin + 0.0101866 prot_G00054 + 0.0133628 prot_G00063 + 0.0144818 prot_G00197 + 0.00779213 prot_G00226 + 0.00905254 prot_G00259 + 0.00908125 prot_G00364 + 0.0110078 prot_G00452 + 0.00900086 prot_G00552 + 0.0137037 prot_G01172 + 0.0110085 prot_G01453 + 0.0496691 prot_G01585 + 0.0374993 prot_G01682 + 0.00296727 prot_P56768 + 0.00359532 prot_P56769 + 0.00648722 prot_P62090 -> Reduced ferredoxin + Oxidized plastocyanin  (chloroplast)
   Genes: ATIshikawa_CG10810 and ATIshikawa_CG11060 and ATIshikawa_1G12090 and ATIshikawa_1G17260 and ATIshikawa_1G37180 and ATIshikawa_1G38110 and ATIshikawa_1G47890 and ATIshikawa_1G51060 and ATIshikawa_2G20310 and ATIshikawa_2G45920 and ATIshikawa_4G20040 and ATIshikawa_5G62350 and AtCg00510 and AtCg00630 and AtCg01060

1381. photosystem I (PSI_h_EXP_239), EC 1.97.1.12
   Oxidized ferredoxin + Photon + Reduced plastocyanin + 0.0101866 prot_G00054 + 0.0133628 prot_G00063 + 0.0144818 prot_G00197 + 0.00779213 prot_G00226 + 0.00905254 prot_G00259 + 0.00908125 prot_G00364 + 0.0110078 prot_G00452 + 0.00900086 prot_G00552 + 0.0137037 prot_G01172 + 0.0110085 prot_G01453 + 0.0496691 prot_G01585 + 0.0498457 prot_G01674 + 0.00296727 prot_P56768 + 0.00359532 prot_P56769 + 0.00648722 prot_P62090 -> Reduced ferredoxin + Oxidized plastocyanin  (chloroplast)
   Genes: ATIshikawa_CG10810 and ATIshikawa_CG10950 and ATIshikawa_1G12090 and ATIshikawa_1G17260 and ATIshikawa_1G37180 and ATIshikawa_1G38110 and ATIshikawa_1G47890 and ATIshikawa_1G51060 and ATIshikawa_2G20310 and ATIshikawa_2G45920 and ATIshikawa_4G20040 and ATIshikawa_5G62350 and AtCg00510 and AtCg00630 and AtCg01060

1382. photosystem I (PSI_h_EXP_24), EC 1.97.1.12
   Oxidized ferredoxin + Photon + Reduced plastocyanin + 0.0101866 prot_G00054 + 0.0144818 prot_G00197 + 0.00779213 prot_G00226 + 0.00905254 prot_G00259 + 0.0110078 prot_G00452 + 0.00904034 prot_G00745 + 0.00885587 prot_G01035 + 0.01352 prot_G01166 + 0.0137037 prot_G01172 + 0.0110085 prot_G01453 + 0.0496691 prot_G01710 + 0.0500043 prot_G01712 + 0.00296727 prot_P56768 + 0.00359532 prot_P56769 + 0.00648722 prot_P62090 -> Reduced ferredoxin + Oxidized plastocyanin  (chloroplast)
   Genes: ATIshikawa_CG10530 and ATIshikawa_CG10540 and ATIshikawa_1G17260 and ATIshikawa_1G37180 and ATIshikawa_1G38110 and ATIshikawa_1G51060 and ATIshikawa_2G45920 and ATIshikawa_3G25250 and ATIshikawa_4G13100 and ATIshikawa_4G20040 and ATIshikawa_4G36410 and ATIshikawa_5G62350 and AtCg00510 and AtCg00630 and AtCg01060

1383. photosystem I (PSI_h_EXP_240), EC 1.97.1.12
   Oxidized ferredoxin + Photon + Reduced plastocyanin + 0.0101866 prot_G00054 + 0.0133628 prot_G00063 + 0.0144818 prot_G00197 + 0.00779213 prot_G00226 + 0.00905254 prot_G00259 + 0.00908125 prot_G00364 + 0.0110078 prot_G00452 + 0.00900086 prot_G00552 + 0.0137037 prot_G01172 + 0.0110085 prot_G01453 + 0.0496691 prot_G01590 + 0.0374993 prot_G01682 + 0.00296727 prot_P56768 + 0.00359532 prot_P56769 + 0.00648722 prot_P62090 -> Reduced ferredoxin + Oxidized plastocyanin  (chloroplast)
   Genes: ATIshikawa_CG10660 and ATIshikawa_CG11060 and ATIshikawa_1G12090 and ATIshikawa_1G17260 and ATIshikawa_1G37180 and ATIshikawa_1G38110 and ATIshikawa_1G47890 and ATIshikawa_1G51060 and ATIshikawa_2G20310 and ATIshikawa_2G45920 and ATIshikawa_4G20040 and ATIshikawa_5G62350 and AtCg00510 and AtCg00630 and AtCg01060

1384. photosystem I (PSI_h_EXP_241), EC 1.97.1.12
   Oxidized ferredoxin + Photon + Reduced plastocyanin + 0.0101866 prot_G00054 + 0.0133628 prot_G00063 + 0.0144818 prot_G00197 + 0.00779213 prot_G00226 + 0.00905254 prot_G00259 + 0.00908125 prot_G00364 + 0.0110078 prot_G00452 + 0.00900086 prot_G00552 + 0.0137037 prot_G01172 + 0.0110085 prot_G01453 + 0.0496691 prot_G01585 + 0.0500043 prot_G01637 + 0.00296727 prot_P56768 + 0.00359532 prot_P56769 + 0.00648722 prot_P62090 -> Reduced ferredoxin + Oxidized plastocyanin  (chloroplast)
   Genes: ATIshikawa_CG10810 and ATIshikawa_CG10820 and ATIshikawa_1G12090 and ATIshikawa_1G17260 and ATIshikawa_1G37180 and ATIshikawa_1G38110 and ATIshikawa_1G47890 and ATIshikawa_1G51060 and ATIshikawa_2G20310 and ATIshikawa_2G45920 and ATIshikawa_4G20040 and ATIshikawa_5G62350 and AtCg00510 and AtCg00630 and AtCg01060

1385. photosystem I (PSI_h_EXP_242), EC 1.97.1.12
   Oxidized ferredoxin + Photon + Reduced plastocyanin + 0.0101866 prot_G00054 + 0.0133628 prot_G00063 + 0.0144818 prot_G00197 + 0.00779213 prot_G00226 + 0.00905254 prot_G00259 + 0.00908125 prot_G00364 + 0.0110078 prot_G00452 + 0.00900086 prot_G00552 + 0.0137037 prot_G01172 + 0.0110085 prot_G01453 + 0.0496691 prot_G01590 + 0.0498457 prot_G01674 + 0.00296727 prot_P56768 + 0.00359532 prot_P56769 + 0.00648722 prot_P62090 -> Reduced ferredoxin + Oxidized plastocyanin  (chloroplast)
   Genes: ATIshikawa_CG10660 and ATIshikawa_CG10950 and ATIshikawa_1G12090 and ATIshikawa_1G17260 and ATIshikawa_1G37180 and ATIshikawa_1G38110 and ATIshikawa_1G47890 and ATIshikawa_1G51060 and ATIshikawa_2G20310 and ATIshikawa_2G45920 and ATIshikawa_4G20040 and ATIshikawa_5G62350 and AtCg00510 and AtCg00630 and AtCg01060

1386. photosystem I (PSI_h_EXP_243), EC 1.97.1.12
   Oxidized ferredoxin + Photon + Reduced plastocyanin + 0.0101866 prot_G00054 + 0.0133628 prot_G00063 + 0.0144818 prot_G00197 + 0.00779213 prot_G00226 + 0.00905254 prot_G00259 + 0.00908125 prot_G00364 + 0.0110078 prot_G00452 + 0.00900086 prot_G00552 + 0.0137037 prot_G01172 + 0.0110085 prot_G01453 + 0.0374993 prot_G01682 + 0.0496691 prot_G01710 + 0.00296727 prot_P56768 + 0.00359532 prot_P56769 + 0.00648722 prot_P62090 -> Reduced ferredoxin + Oxidized plastocyanin  (chloroplast)
   Genes: ATIshikawa_CG10530 and ATIshikawa_CG11060 and ATIshikawa_1G12090 and ATIshikawa_1G17260 and ATIshikawa_1G37180 and ATIshikawa_1G38110 and ATIshikawa_1G47890 and ATIshikawa_1G51060 and ATIshikawa_2G20310 and ATIshikawa_2G45920 and ATIshikawa_4G20040 and ATIshikawa_5G62350 and AtCg00510 and AtCg00630 and AtCg01060

1387. photosystem I (PSI_h_EXP_244), EC 1.97.1.12
   Oxidized ferredoxin + Photon + Reduced plastocyanin + 0.0101866 prot_G00054 + 0.0133628 prot_G00063 + 0.0144818 prot_G00197 + 0.00779213 prot_G00226 + 0.00905254 prot_G00259 + 0.00908125 prot_G00364 + 0.0110078 prot_G00452 + 0.00900086 prot_G00552 + 0.0137037 prot_G01172 + 0.0110085 prot_G01453 + 0.0425739 prot_G01584 + 0.0374993 prot_G01682 + 0.00296727 prot_P56768 + 0.00359532 prot_P56769 + 0.00648722 prot_P62090 -> Reduced ferredoxin + Oxidized plastocyanin  (chloroplast)
   Genes: ATIshikawa_CG10460 and ATIshikawa_CG11060 and ATIshikawa_1G12090 and ATIshikawa_1G17260 and ATIshikawa_1G37180 and ATIshikawa_1G38110 and ATIshikawa_1G47890 and ATIshikawa_1G51060 and ATIshikawa_2G20310 and ATIshikawa_2G45920 and ATIshikawa_4G20040 and ATIshikawa_5G62350 and AtCg00510 and AtCg00630 and AtCg01060

1388. photosystem I (PSI_h_EXP_245), EC 1.97.1.12
   Oxidized ferredoxin + Photon + Reduced plastocyanin + 0.0101866 prot_G00054 + 0.0133628 prot_G00063 + 0.0144818 prot_G00197 + 0.00779213 prot_G00226 + 0.00905254 prot_G00259 + 0.00908125 prot_G00364 + 0.0110078 prot_G00452 + 0.00900086 prot_G00552 + 0.0137037 prot_G01172 + 0.0110085 prot_G01453 + 0.0500043 prot_G01563 + 0.0496691 prot_G01585 + 0.00296727 prot_P56768 + 0.00359532 prot_P56769 + 0.00648722 prot_P62090 -> Reduced ferredoxin + Oxidized plastocyanin  (chloroplast)
   Genes: ATIshikawa_CG10670 and ATIshikawa_CG10810 and ATIshikawa_1G12090 and ATIshikawa_1G17260 and ATIshikawa_1G37180 and ATIshikawa_1G38110 and ATIshikawa_1G47890 and ATIshikawa_1G51060 and ATIshikawa_2G20310 and ATIshikawa_2G45920 and ATIshikawa_4G20040 and ATIshikawa_5G62350 and AtCg00510 and AtCg00630 and AtCg01060

1389. photosystem I (PSI_h_EXP_246), EC 1.97.1.12
   Oxidized ferredoxin + Photon + Reduced plastocyanin + 0.0101866 prot_G00054 + 0.0133628 prot_G00063 + 0.0144818 prot_G00197 + 0.00779213 prot_G00226 + 0.00905254 prot_G00259 + 0.00908125 prot_G00364 + 0.0110078 prot_G00452 + 0.00900086 prot_G00552 + 0.0137037 prot_G01172 + 0.0110085 prot_G01453 + 0.0496691 prot_G01590 + 0.0500043 prot_G01637 + 0.00296727 prot_P56768 + 0.00359532 prot_P56769 + 0.00648722 prot_P62090 -> Reduced ferredoxin + Oxidized plastocyanin  (chloroplast)
   Genes: ATIshikawa_CG10660 and ATIshikawa_CG10820 and ATIshikawa_1G12090 and ATIshikawa_1G17260 and ATIshikawa_1G37180 and ATIshikawa_1G38110 and ATIshikawa_1G47890 and ATIshikawa_1G51060 and ATIshikawa_2G20310 and ATIshikawa_2G45920 and ATIshikawa_4G20040 and ATIshikawa_5G62350 and AtCg00510 and AtCg00630 and AtCg01060

1390. photosystem I (PSI_h_EXP_247), EC 1.97.1.12
   Oxidized ferredoxin + Photon + Reduced plastocyanin + 0.0101866 prot_G00054 + 0.0133628 prot_G00063 + 0.0144818 prot_G00197 + 0.00779213 prot_G00226 + 0.00905254 prot_G00259 + 0.00908125 prot_G00364 + 0.0110078 prot_G00452 + 0.00900086 prot_G00552 + 0.0137037 prot_G01172 + 0.0110085 prot_G01453 + 0.0498457 prot_G01674 + 0.0496691 prot_G01710 + 0.00296727 prot_P56768 + 0.00359532 prot_P56769 + 0.00648722 prot_P62090 -> Reduced ferredoxin + Oxidized plastocyanin  (chloroplast)
   Genes: ATIshikawa_CG10530 and ATIshikawa_CG10950 and ATIshikawa_1G12090 and ATIshikawa_1G17260 and ATIshikawa_1G37180 and ATIshikawa_1G38110 and ATIshikawa_1G47890 and ATIshikawa_1G51060 and ATIshikawa_2G20310 and ATIshikawa_2G45920 and ATIshikawa_4G20040 and ATIshikawa_5G62350 and AtCg00510 and AtCg00630 and AtCg01060

1391. photosystem I (PSI_h_EXP_248), EC 1.97.1.12
   Oxidized ferredoxin + Photon + Reduced plastocyanin + 0.0101866 prot_G00054 + 0.0133628 prot_G00063 + 0.0144818 prot_G00197 + 0.00779213 prot_G00226 + 0.00905254 prot_G00259 + 0.00908125 prot_G00364 + 0.0110078 prot_G00452 + 0.00900086 prot_G00552 + 0.0137037 prot_G01172 + 0.0110085 prot_G01453 + 0.0425739 prot_G01584 + 0.0498457 prot_G01674 + 0.00296727 prot_P56768 + 0.00359532 prot_P56769 + 0.00648722 prot_P62090 -> Reduced ferredoxin + Oxidized plastocyanin  (chloroplast)
   Genes: ATIshikawa_CG10460 and ATIshikawa_CG10950 and ATIshikawa_1G12090 and ATIshikawa_1G17260 and ATIshikawa_1G37180 and ATIshikawa_1G38110 and ATIshikawa_1G47890 and ATIshikawa_1G51060 and ATIshikawa_2G20310 and ATIshikawa_2G45920 and ATIshikawa_4G20040 and ATIshikawa_5G62350 and AtCg00510 and AtCg00630 and AtCg01060

1392. photosystem I (PSI_h_EXP_249), EC 1.97.1.12
   Oxidized ferredoxin + Photon + Reduced plastocyanin + 0.0101866 prot_G00054 + 0.0133628 prot_G00063 + 0.0144818 prot_G00197 + 0.00779213 prot_G00226 + 0.00905254 prot_G00259 + 0.00908125 prot_G00364 + 0.0110078 prot_G00452 + 0.00900086 prot_G00552 + 0.0137037 prot_G01172 + 0.0110085 prot_G01453 + 0.0965432 prot_G01565 + 0.0374993 prot_G01682 + 0.00296727 prot_P56768 + 0.00359532 prot_P56769 + 0.00648722 prot_P62090 -> Reduced ferredoxin + Oxidized plastocyanin  (chloroplast)
   Genes: ATIshikawa_CG10320 and ATIshikawa_CG11060 and ATIshikawa_1G12090 and ATIshikawa_1G17260 and ATIshikawa_1G37180 and ATIshikawa_1G38110 and ATIshikawa_1G47890 and ATIshikawa_1G51060 and ATIshikawa_2G20310 and ATIshikawa_2G45920 and ATIshikawa_4G20040 and ATIshikawa_5G62350 and AtCg00510 and AtCg00630 and AtCg01060

1393. photosystem I (PSI_h_EXP_25), EC 1.97.1.12
   Oxidized ferredoxin + Photon + Reduced plastocyanin + 0.0101866 prot_G00054 + 0.0144818 prot_G00197 + 0.00779213 prot_G00226 + 0.00905254 prot_G00259 + 0.0110078 prot_G00452 + 0.00904034 prot_G00745 + 0.00885587 prot_G01035 + 0.01352 prot_G01166 + 0.0137037 prot_G01172 + 0.0110085 prot_G01453 + 0.0500043 prot_G01560 + 0.0496691 prot_G01710 + 0.00296727 prot_P56768 + 0.00359532 prot_P56769 + 0.00648722 prot_P62090 -> Reduced ferredoxin + Oxidized plastocyanin  (chloroplast)
   Genes: ATIshikawa_CG10470 and ATIshikawa_CG10530 and ATIshikawa_1G17260 and ATIshikawa_1G37180 and ATIshikawa_1G38110 and ATIshikawa_1G51060 and ATIshikawa_2G45920 and ATIshikawa_3G25250 and ATIshikawa_4G13100 and ATIshikawa_4G20040 and ATIshikawa_4G36410 and ATIshikawa_5G62350 and AtCg00510 and AtCg00630 and AtCg01060

1394. photosystem I (PSI_h_EXP_250), EC 1.97.1.12
   Oxidized ferredoxin + Photon + Reduced plastocyanin + 0.0101866 prot_G00054 + 0.0133628 prot_G00063 + 0.0144818 prot_G00197 + 0.00779213 prot_G00226 + 0.00905254 prot_G00259 + 0.00908125 prot_G00364 + 0.0110078 prot_G00452 + 0.00900086 prot_G00552 + 0.0137037 prot_G01172 + 0.0110085 prot_G01453 + 0.0496691 prot_G01585 + 0.0500043 prot_G01712 + 0.00296727 prot_P56768 + 0.00359532 prot_P56769 + 0.00648722 prot_P62090 -> Reduced ferredoxin + Oxidized plastocyanin  (chloroplast)
   Genes: ATIshikawa_CG10540 and ATIshikawa_CG10810 and ATIshikawa_1G12090 and ATIshikawa_1G17260 and ATIshikawa_1G37180 and ATIshikawa_1G38110 and ATIshikawa_1G47890 and ATIshikawa_1G51060 and ATIshikawa_2G20310 and ATIshikawa_2G45920 and ATIshikawa_4G20040 and ATIshikawa_5G62350 and AtCg00510 and AtCg00630 and AtCg01060

1395. photosystem I (PSI_h_EXP_251), EC 1.97.1.12
   Oxidized ferredoxin + Photon + Reduced plastocyanin + 0.0101866 prot_G00054 + 0.0133628 prot_G00063 + 0.0144818 prot_G00197 + 0.00779213 prot_G00226 + 0.00905254 prot_G00259 + 0.00908125 prot_G00364 + 0.0110078 prot_G00452 + 0.00900086 prot_G00552 + 0.0137037 prot_G01172 + 0.0110085 prot_G01453 + 0.0500043 prot_G01637 + 0.0496691 prot_G01710 + 0.00296727 prot_P56768 + 0.00359532 prot_P56769 + 0.00648722 prot_P62090 -> Reduced ferredoxin + Oxidized plastocyanin  (chloroplast)
   Genes: ATIshikawa_CG10530 and ATIshikawa_CG10820 and ATIshikawa_1G12090 and ATIshikawa_1G17260 and ATIshikawa_1G37180 and ATIshikawa_1G38110 and ATIshikawa_1G47890 and ATIshikawa_1G51060 and ATIshikawa_2G20310 and ATIshikawa_2G45920 and ATIshikawa_4G20040 and ATIshikawa_5G62350 and AtCg00510 and AtCg00630 and AtCg01060

1396. photosystem I (PSI_h_EXP_252), EC 1.97.1.12
   Oxidized ferredoxin + Photon + Reduced plastocyanin + 0.0101866 prot_G00054 + 0.0133628 prot_G00063 + 0.0144818 prot_G00197 + 0.00779213 prot_G00226 + 0.00905254 prot_G00259 + 0.00908125 prot_G00364 + 0.0110078 prot_G00452 + 0.00900086 prot_G00552 + 0.0137037 prot_G01172 + 0.0110085 prot_G01453 + 0.0500043 prot_G01563 + 0.0496691 prot_G01590 + 0.00296727 prot_P56768 + 0.00359532 prot_P56769 + 0.00648722 prot_P62090 -> Reduced ferredoxin + Oxidized plastocyanin  (chloroplast)
   Genes: ATIshikawa_CG10660 and ATIshikawa_CG10670 and ATIshikawa_1G12090 and ATIshikawa_1G17260 and ATIshikawa_1G37180 and ATIshikawa_1G38110 and ATIshikawa_1G47890 and ATIshikawa_1G51060 and ATIshikawa_2G20310 and ATIshikawa_2G45920 and ATIshikawa_4G20040 and ATIshikawa_5G62350 and AtCg00510 and AtCg00630 and AtCg01060

1397. photosystem I (PSI_h_EXP_253), EC 1.97.1.12
   Oxidized ferredoxin + Photon + Reduced plastocyanin + 0.0101866 prot_G00054 + 0.0133628 prot_G00063 + 0.0144818 prot_G00197 + 0.00779213 prot_G00226 + 0.00905254 prot_G00259 + 0.00908125 prot_G00364 + 0.0110078 prot_G00452 + 0.00900086 prot_G00552 + 0.0137037 prot_G01172 + 0.0110085 prot_G01453 + 0.0500043 prot_G01560 + 0.0496691 prot_G01585 + 0.00296727 prot_P56768 + 0.00359532 prot_P56769 + 0.00648722 prot_P62090 -> Reduced ferredoxin + Oxidized plastocyanin  (chloroplast)
   Genes: ATIshikawa_CG10470 and ATIshikawa_CG10810 and ATIshikawa_1G12090 and ATIshikawa_1G17260 and ATIshikawa_1G37180 and ATIshikawa_1G38110 and ATIshikawa_1G47890 and ATIshikawa_1G51060 and ATIshikawa_2G20310 and ATIshikawa_2G45920 and ATIshikawa_4G20040 and ATIshikawa_5G62350 and AtCg00510 and AtCg00630 and AtCg01060

1398. photosystem I (PSI_h_EXP_254), EC 1.97.1.12
   Oxidized ferredoxin + Photon + Reduced plastocyanin + 0.0101866 prot_G00054 + 0.0133628 prot_G00063 + 0.0144818 prot_G00197 + 0.00779213 prot_G00226 + 0.00905254 prot_G00259 + 0.00908125 prot_G00364 + 0.0110078 prot_G00452 + 0.00900086 prot_G00552 + 0.0137037 prot_G01172 + 0.0110085 prot_G01453 + 0.0425739 prot_G01584 + 0.0500043 prot_G01637 + 0.00296727 prot_P56768 + 0.00359532 prot_P56769 + 0.00648722 prot_P62090 -> Reduced ferredoxin + Oxidized plastocyanin  (chloroplast)
   Genes: ATIshikawa_CG10460 and ATIshikawa_CG10820 and ATIshikawa_1G12090 and ATIshikawa_1G17260 and ATIshikawa_1G37180 and ATIshikawa_1G38110 and ATIshikawa_1G47890 and ATIshikawa_1G51060 and ATIshikawa_2G20310 and ATIshikawa_2G45920 and ATIshikawa_4G20040 and ATIshikawa_5G62350 and AtCg00510 and AtCg00630 and AtCg01060

1399. photosystem I (PSI_h_EXP_255), EC 1.97.1.12
   Oxidized ferredoxin + Photon + Reduced plastocyanin + 0.0101866 prot_G00054 + 0.0133628 prot_G00063 + 0.0144818 prot_G00197 + 0.00779213 prot_G00226 + 0.00905254 prot_G00259 + 0.00908125 prot_G00364 + 0.0110078 prot_G00452 + 0.00900086 prot_G00552 + 0.0137037 prot_G01172 + 0.0110085 prot_G01453 + 0.0965432 prot_G01565 + 0.0498457 prot_G01674 + 0.00296727 prot_P56768 + 0.00359532 prot_P56769 + 0.00648722 prot_P62090 -> Reduced ferredoxin + Oxidized plastocyanin  (chloroplast)
   Genes: ATIshikawa_CG10320 and ATIshikawa_CG10950 and ATIshikawa_1G12090 and ATIshikawa_1G17260 and ATIshikawa_1G37180 and ATIshikawa_1G38110 and ATIshikawa_1G47890 and ATIshikawa_1G51060 and ATIshikawa_2G20310 and ATIshikawa_2G45920 and ATIshikawa_4G20040 and ATIshikawa_5G62350 and AtCg00510 and AtCg00630 and AtCg01060

1400. photosystem I (PSI_h_EXP_256), EC 1.97.1.12
   Oxidized ferredoxin + Photon + Reduced plastocyanin + 0.0101866 prot_G00054 + 0.0133628 prot_G00063 + 0.0144818 prot_G00197 + 0.00779213 prot_G00226 + 0.00905254 prot_G00259 + 0.00908125 prot_G00364 + 0.0110078 prot_G00452 + 0.00900086 prot_G00552 + 0.0137037 prot_G01172 + 0.0110085 prot_G01453 + 0.0496691 prot_G01590 + 0.0500043 prot_G01712 + 0.00296727 prot_P56768 + 0.00359532 prot_P56769 + 0.00648722 prot_P62090 -> Reduced ferredoxin + Oxidized plastocyanin  (chloroplast)
   Genes: ATIshikawa_CG10540 and ATIshikawa_CG10660 and ATIshikawa_1G12090 and ATIshikawa_1G17260 and ATIshikawa_1G37180 and ATIshikawa_1G38110 and ATIshikawa_1G47890 and ATIshikawa_1G51060 and ATIshikawa_2G20310 and ATIshikawa_2G45920 and ATIshikawa_4G20040 and ATIshikawa_5G62350 and AtCg00510 and AtCg00630 and AtCg01060

1401. photosystem I (PSI_h_EXP_257), EC 1.97.1.12
   Oxidized ferredoxin + Photon + Reduced plastocyanin + 0.0101866 prot_G00054 + 0.0133628 prot_G00063 + 0.0144818 prot_G00197 + 0.00779213 prot_G00226 + 0.00905254 prot_G00259 + 0.00908125 prot_G00364 + 0.0110078 prot_G00452 + 0.00900086 prot_G00552 + 0.0137037 prot_G01172 + 0.0110085 prot_G01453 + 0.0500043 prot_G01563 + 0.0496691 prot_G01710 + 0.00296727 prot_P56768 + 0.00359532 prot_P56769 + 0.00648722 prot_P62090 -> Reduced ferredoxin + Oxidized plastocyanin  (chloroplast)
   Genes: ATIshikawa_CG10530 and ATIshikawa_CG10670 and ATIshikawa_1G12090 and ATIshikawa_1G17260 and ATIshikawa_1G37180 and ATIshikawa_1G38110 and ATIshikawa_1G47890 and ATIshikawa_1G51060 and ATIshikawa_2G20310 and ATIshikawa_2G45920 and ATIshikawa_4G20040 and ATIshikawa_5G62350 and AtCg00510 and AtCg00630 and AtCg01060

1402. photosystem I (PSI_h_EXP_258), EC 1.97.1.12
   Oxidized ferredoxin + Photon + Reduced plastocyanin + 0.0101866 prot_G00054 + 0.0133628 prot_G00063 + 0.0144818 prot_G00197 + 0.00779213 prot_G00226 + 0.00905254 prot_G00259 + 0.00908125 prot_G00364 + 0.0110078 prot_G00452 + 0.00900086 prot_G00552 + 0.0137037 prot_G01172 + 0.0110085 prot_G01453 + 0.0965432 prot_G01565 + 0.0500043 prot_G01637 + 0.00296727 prot_P56768 + 0.00359532 prot_P56769 + 0.00648722 prot_P62090 -> Reduced ferredoxin + Oxidized plastocyanin  (chloroplast)
   Genes: ATIshikawa_CG10320 and ATIshikawa_CG10820 and ATIshikawa_1G12090 and ATIshikawa_1G17260 and ATIshikawa_1G37180 and ATIshikawa_1G38110 and ATIshikawa_1G47890 and ATIshikawa_1G51060 and ATIshikawa_2G20310 and ATIshikawa_2G45920 and ATIshikawa_4G20040 and ATIshikawa_5G62350 and AtCg00510 and AtCg00630 and AtCg01060

1403. photosystem I (PSI_h_EXP_259), EC 1.97.1.12
   Oxidized ferredoxin + Photon + Reduced plastocyanin + 0.0101866 prot_G00054 + 0.0133628 prot_G00063 + 0.0144818 prot_G00197 + 0.00779213 prot_G00226 + 0.00905254 prot_G00259 + 0.00908125 prot_G00364 + 0.0110078 prot_G00452 + 0.00900086 prot_G00552 + 0.0137037 prot_G01172 + 0.0110085 prot_G01453 + 0.0500043 prot_G01560 + 0.0496691 prot_G01590 + 0.00296727 prot_P56768 + 0.00359532 prot_P56769 + 0.00648722 prot_P62090 -> Reduced ferredoxin + Oxidized plastocyanin  (chloroplast)
   Genes: ATIshikawa_CG10470 and ATIshikawa_CG10660 and ATIshikawa_1G12090 and ATIshikawa_1G17260 and ATIshikawa_1G37180 and ATIshikawa_1G38110 and ATIshikawa_1G47890 and ATIshikawa_1G51060 and ATIshikawa_2G20310 and ATIshikawa_2G45920 and ATIshikawa_4G20040 and ATIshikawa_5G62350 and AtCg00510 and AtCg00630 and AtCg01060

1404. photosystem I (PSI_h_EXP_26), EC 1.97.1.12
   Oxidized ferredoxin + Photon + Reduced plastocyanin + 0.0101866 prot_G00054 + 0.0144818 prot_G00197 + 0.00779213 prot_G00226 + 0.00905254 prot_G00259 + 0.0110078 prot_G00452 + 0.00904034 prot_G00745 + 0.00885587 prot_G01035 + 0.01352 prot_G01166 + 0.0137037 prot_G01172 + 0.0110085 prot_G01453 + 0.0425739 prot_G01584 + 0.0500043 prot_G01712 + 0.00296727 prot_P56768 + 0.00359532 prot_P56769 + 0.00648722 prot_P62090 -> Reduced ferredoxin + Oxidized plastocyanin  (chloroplast)
   Genes: ATIshikawa_CG10460 and ATIshikawa_CG10540 and ATIshikawa_1G17260 and ATIshikawa_1G37180 and ATIshikawa_1G38110 and ATIshikawa_1G51060 and ATIshikawa_2G45920 and ATIshikawa_3G25250 and ATIshikawa_4G13100 and ATIshikawa_4G20040 and ATIshikawa_4G36410 and ATIshikawa_5G62350 and AtCg00510 and AtCg00630 and AtCg01060

1405. photosystem I (PSI_h_EXP_260), EC 1.97.1.12
   Oxidized ferredoxin + Photon + Reduced plastocyanin + 0.0101866 prot_G00054 + 0.0133628 prot_G00063 + 0.0144818 prot_G00197 + 0.00779213 prot_G00226 + 0.00905254 prot_G00259 + 0.00908125 prot_G00364 + 0.0110078 prot_G00452 + 0.00900086 prot_G00552 + 0.0137037 prot_G01172 + 0.0110085 prot_G01453 + 0.0500043 prot_G01563 + 0.0425739 prot_G01584 + 0.00296727 prot_P56768 + 0.00359532 prot_P56769 + 0.00648722 prot_P62090 -> Reduced ferredoxin + Oxidized plastocyanin  (chloroplast)
   Genes: ATIshikawa_CG10460 and ATIshikawa_CG10670 and ATIshikawa_1G12090 and ATIshikawa_1G17260 and ATIshikawa_1G37180 and ATIshikawa_1G38110 and ATIshikawa_1G47890 and ATIshikawa_1G51060 and ATIshikawa_2G20310 and ATIshikawa_2G45920 and ATIshikawa_4G20040 and ATIshikawa_5G62350 and AtCg00510 and AtCg00630 and AtCg01060

1406. photosystem I (PSI_h_EXP_261), EC 1.97.1.12
   Oxidized ferredoxin + Photon + Reduced plastocyanin + 0.0101866 prot_G00054 + 0.0133628 prot_G00063 + 0.0144818 prot_G00197 + 0.00779213 prot_G00226 + 0.00905254 prot_G00259 + 0.00908125 prot_G00364 + 0.0110078 prot_G00452 + 0.00900086 prot_G00552 + 0.0137037 prot_G01172 + 0.0110085 prot_G01453 + 0.0965432 prot_G01565 + 0.0496691 prot_G01585 + 0.00296727 prot_P56768 + 0.00359532 prot_P56769 + 0.00648722 prot_P62090 -> Reduced ferredoxin + Oxidized plastocyanin  (chloroplast)
   Genes: ATIshikawa_CG10320 and ATIshikawa_CG10810 and ATIshikawa_1G12090 and ATIshikawa_1G17260 and ATIshikawa_1G37180 and ATIshikawa_1G38110 and ATIshikawa_1G47890 and ATIshikawa_1G51060 and ATIshikawa_2G20310 and ATIshikawa_2G45920 and ATIshikawa_4G20040 and ATIshikawa_5G62350 and AtCg00510 and AtCg00630 and AtCg01060

1407. photosystem I (PSI_h_EXP_262), EC 1.97.1.12
   Oxidized ferredoxin + Photon + Reduced plastocyanin + 0.0101866 prot_G00054 + 0.0133628 prot_G00063 + 0.0144818 prot_G00197 + 0.00779213 prot_G00226 + 0.00905254 prot_G00259 + 0.00908125 prot_G00364 + 0.0110078 prot_G00452 + 0.00900086 prot_G00552 + 0.0137037 prot_G01172 + 0.0110085 prot_G01453 + 0.0496691 prot_G01710 + 0.0500043 prot_G01712 + 0.00296727 prot_P56768 + 0.00359532 prot_P56769 + 0.00648722 prot_P62090 -> Reduced ferredoxin + Oxidized plastocyanin  (chloroplast)
   Genes: ATIshikawa_CG10530 and ATIshikawa_CG10540 and ATIshikawa_1G12090 and ATIshikawa_1G17260 and ATIshikawa_1G37180 and ATIshikawa_1G38110 and ATIshikawa_1G47890 and ATIshikawa_1G51060 and ATIshikawa_2G20310 and ATIshikawa_2G45920 and ATIshikawa_4G20040 and ATIshikawa_5G62350 and AtCg00510 and AtCg00630 and AtCg01060

1408. photosystem I (PSI_h_EXP_263), EC 1.97.1.12
   Oxidized ferredoxin + Photon + Reduced plastocyanin + 0.0101866 prot_G00054 + 0.0133628 prot_G00063 + 0.0144818 prot_G00197 + 0.00779213 prot_G00226 + 0.00905254 prot_G00259 + 0.00908125 prot_G00364 + 0.0110078 prot_G00452 + 0.00900086 prot_G00552 + 0.0137037 prot_G01172 + 0.0110085 prot_G01453 + 0.0500043 prot_G01560 + 0.0496691 prot_G01710 + 0.00296727 prot_P56768 + 0.00359532 prot_P56769 + 0.00648722 prot_P62090 -> Reduced ferredoxin + Oxidized plastocyanin  (chloroplast)
   Genes: ATIshikawa_CG10470 and ATIshikawa_CG10530 and ATIshikawa_1G12090 and ATIshikawa_1G17260 and ATIshikawa_1G37180 and ATIshikawa_1G38110 and ATIshikawa_1G47890 and ATIshikawa_1G51060 and ATIshikawa_2G20310 and ATIshikawa_2G45920 and ATIshikawa_4G20040 and ATIshikawa_5G62350 and AtCg00510 and AtCg00630 and AtCg01060

1409. photosystem I (PSI_h_EXP_264), EC 1.97.1.12
   Oxidized ferredoxin + Photon + Reduced plastocyanin + 0.0101866 prot_G00054 + 0.0133628 prot_G00063 + 0.0144818 prot_G00197 + 0.00779213 prot_G00226 + 0.00905254 prot_G00259 + 0.00908125 prot_G00364 + 0.0110078 prot_G00452 + 0.00900086 prot_G00552 + 0.0137037 prot_G01172 + 0.0110085 prot_G01453 + 0.0425739 prot_G01584 + 0.0500043 prot_G01712 + 0.00296727 prot_P56768 + 0.00359532 prot_P56769 + 0.00648722 prot_P62090 -> Reduced ferredoxin + Oxidized plastocyanin  (chloroplast)
   Genes: ATIshikawa_CG10460 and ATIshikawa_CG10540 and ATIshikawa_1G12090 and ATIshikawa_1G17260 and ATIshikawa_1G37180 and ATIshikawa_1G38110 and ATIshikawa_1G47890 and ATIshikawa_1G51060 and ATIshikawa_2G20310 and ATIshikawa_2G45920 and ATIshikawa_4G20040 and ATIshikawa_5G62350 and AtCg00510 and AtCg00630 and AtCg01060

1410. photosystem I (PSI_h_EXP_265), EC 1.97.1.12
   Oxidized ferredoxin + Photon + Reduced plastocyanin + 0.0101866 prot_G00054 + 0.0133628 prot_G00063 + 0.0144818 prot_G00197 + 0.00779213 prot_G00226 + 0.00905254 prot_G00259 + 0.00908125 prot_G00364 + 0.0110078 prot_G00452 + 0.00900086 prot_G00552 + 0.0137037 prot_G01172 + 0.0110085 prot_G01453 + 0.0500043 prot_G01563 + 0.0965432 prot_G01565 + 0.00296727 prot_P56768 + 0.00359532 prot_P56769 + 0.00648722 prot_P62090 -> Reduced ferredoxin + Oxidized plastocyanin  (chloroplast)
   Genes: ATIshikawa_CG10320 and ATIshikawa_CG10670 and ATIshikawa_1G12090 and ATIshikawa_1G17260 and ATIshikawa_1G37180 and ATIshikawa_1G38110 and ATIshikawa_1G47890 and ATIshikawa_1G51060 and ATIshikawa_2G20310 and ATIshikawa_2G45920 and ATIshikawa_4G20040 and ATIshikawa_5G62350 and AtCg00510 and AtCg00630 and AtCg01060

1411. photosystem I (PSI_h_EXP_266), EC 1.97.1.12
   Oxidized ferredoxin + Photon + Reduced plastocyanin + 0.0101866 prot_G00054 + 0.0133628 prot_G00063 + 0.0144818 prot_G00197 + 0.00779213 prot_G00226 + 0.00905254 prot_G00259 + 0.00908125 prot_G00364 + 0.0110078 prot_G00452 + 0.00900086 prot_G00552 + 0.0137037 prot_G01172 + 0.0110085 prot_G01453 + 0.0965432 prot_G01565 + 0.0496691 prot_G01590 + 0.00296727 prot_P56768 + 0.00359532 prot_P56769 + 0.00648722 prot_P62090 -> Reduced ferredoxin + Oxidized plastocyanin  (chloroplast)
   Genes: ATIshikawa_CG10320 and ATIshikawa_CG10660 and ATIshikawa_1G12090 and ATIshikawa_1G17260 and ATIshikawa_1G37180 and ATIshikawa_1G38110 and ATIshikawa_1G47890 and ATIshikawa_1G51060 and ATIshikawa_2G20310 and ATIshikawa_2G45920 and ATIshikawa_4G20040 and ATIshikawa_5G62350 and AtCg00510 and AtCg00630 and AtCg01060

1412. photosystem I (PSI_h_EXP_267), EC 1.97.1.12
   Oxidized ferredoxin + Photon + Reduced plastocyanin + 0.0101866 prot_G00054 + 0.0133628 prot_G00063 + 0.0144818 prot_G00197 + 0.00779213 prot_G00226 + 0.00905254 prot_G00259 + 0.00908125 prot_G00364 + 0.0110078 prot_G00452 + 0.00900086 prot_G00552 + 0.0137037 prot_G01172 + 0.0110085 prot_G01453 + 0.0500043 prot_G01560 + 0.0425739 prot_G01584 + 0.00296727 prot_P56768 + 0.00359532 prot_P56769 + 0.00648722 prot_P62090 -> Reduced ferredoxin + Oxidized plastocyanin  (chloroplast)
   Genes: ATIshikawa_CG10460 and ATIshikawa_CG10470 and ATIshikawa_1G12090 and ATIshikawa_1G17260 and ATIshikawa_1G37180 and ATIshikawa_1G38110 and ATIshikawa_1G47890 and ATIshikawa_1G51060 and ATIshikawa_2G20310 and ATIshikawa_2G45920 and ATIshikawa_4G20040 and ATIshikawa_5G62350 and AtCg00510 and AtCg00630 and AtCg01060

1413. photosystem I (PSI_h_EXP_268), EC 1.97.1.12
   Oxidized ferredoxin + Photon + Reduced plastocyanin + 0.0101866 prot_G00054 + 0.0133628 prot_G00063 + 0.0144818 prot_G00197 + 0.00779213 prot_G00226 + 0.00905254 prot_G00259 + 0.00908125 prot_G00364 + 0.0110078 prot_G00452 + 0.00900086 prot_G00552 + 0.0137037 prot_G01172 + 0.0110085 prot_G01453 + 0.0965432 prot_G01565 + 0.0500043 prot_G01712 + 0.00296727 prot_P56768 + 0.00359532 prot_P56769 + 0.00648722 prot_P62090 -> Reduced ferredoxin + Oxidized plastocyanin  (chloroplast)
   Genes: ATIshikawa_CG10320 and ATIshikawa_CG10540 and ATIshikawa_1G12090 and ATIshikawa_1G17260 and ATIshikawa_1G37180 and ATIshikawa_1G38110 and ATIshikawa_1G47890 and ATIshikawa_1G51060 and ATIshikawa_2G20310 and ATIshikawa_2G45920 and ATIshikawa_4G20040 and ATIshikawa_5G62350 and AtCg00510 and AtCg00630 and AtCg01060

1414. photosystem I (PSI_h_EXP_269), EC 1.97.1.12
   Oxidized ferredoxin + Photon + Reduced plastocyanin + 0.0101866 prot_G00054 + 0.0133628 prot_G00063 + 0.0144818 prot_G00197 + 0.00779213 prot_G00226 + 0.00905254 prot_G00259 + 0.00908125 prot_G00364 + 0.0110078 prot_G00452 + 0.00900086 prot_G00552 + 0.0137037 prot_G01172 + 0.0110085 prot_G01453 + 0.0965432 prot_G01565 + 0.0496691 prot_G01710 + 0.00296727 prot_P56768 + 0.00359532 prot_P56769 + 0.00648722 prot_P62090 -> Reduced ferredoxin + Oxidized plastocyanin  (chloroplast)
   Genes: ATIshikawa_CG10320 and ATIshikawa_CG10530 and ATIshikawa_1G12090 and ATIshikawa_1G17260 and ATIshikawa_1G37180 and ATIshikawa_1G38110 and ATIshikawa_1G47890 and ATIshikawa_1G51060 and ATIshikawa_2G20310 and ATIshikawa_2G45920 and ATIshikawa_4G20040 and ATIshikawa_5G62350 and AtCg00510 and AtCg00630 and AtCg01060

1415. photosystem I (PSI_h_EXP_27), EC 1.97.1.12
   Oxidized ferredoxin + Photon + Reduced plastocyanin + 0.0101866 prot_G00054 + 0.0144818 prot_G00197 + 0.00779213 prot_G00226 + 0.00905254 prot_G00259 + 0.0110078 prot_G00452 + 0.00904034 prot_G00745 + 0.00885587 prot_G01035 + 0.01352 prot_G01166 + 0.0137037 prot_G01172 + 0.0110085 prot_G01453 + 0.0500043 prot_G01563 + 0.0965432 prot_G01565 + 0.00296727 prot_P56768 + 0.00359532 prot_P56769 + 0.00648722 prot_P62090 -> Reduced ferredoxin + Oxidized plastocyanin  (chloroplast)
   Genes: ATIshikawa_CG10320 and ATIshikawa_CG10670 and ATIshikawa_1G17260 and ATIshikawa_1G37180 and ATIshikawa_1G38110 and ATIshikawa_1G51060 and ATIshikawa_2G45920 and ATIshikawa_3G25250 and ATIshikawa_4G13100 and ATIshikawa_4G20040 and ATIshikawa_4G36410 and ATIshikawa_5G62350 and AtCg00510 and AtCg00630 and AtCg01060

1416. photosystem I (PSI_h_EXP_270), EC 1.97.1.12
   Oxidized ferredoxin + Photon + Reduced plastocyanin + 0.0101866 prot_G00054 + 0.0133628 prot_G00063 + 0.0144818 prot_G00197 + 0.00779213 prot_G00226 + 0.00905254 prot_G00259 + 0.00908125 prot_G00364 + 0.0110078 prot_G00452 + 0.00900086 prot_G00552 + 0.0137037 prot_G01172 + 0.0110085 prot_G01453 + 0.0500043 prot_G01560 + 0.0965432 prot_G01565 + 0.00296727 prot_P56768 + 0.00359532 prot_P56769 + 0.00648722 prot_P62090 -> Reduced ferredoxin + Oxidized plastocyanin  (chloroplast)
   Genes: ATIshikawa_CG10320 and ATIshikawa_CG10470 and ATIshikawa_1G12090 and ATIshikawa_1G17260 and ATIshikawa_1G37180 and ATIshikawa_1G38110 and ATIshikawa_1G47890 and ATIshikawa_1G51060 and ATIshikawa_2G20310 and ATIshikawa_2G45920 and ATIshikawa_4G20040 and ATIshikawa_5G62350 and AtCg00510 and AtCg00630 and AtCg01060

1417. photosystem I (PSI_h_EXP_271), EC 1.97.1.12
   Oxidized ferredoxin + Photon + Reduced plastocyanin + 0.0101866 prot_G00054 + 0.0133628 prot_G00063 + 0.0144818 prot_G00197 + 0.00779213 prot_G00226 + 0.00905254 prot_G00259 + 0.00908125 prot_G00364 + 0.0110078 prot_G00452 + 0.00900086 prot_G00552 + 0.0137037 prot_G01172 + 0.0110085 prot_G01453 + 0.0965432 prot_G01565 + 0.0425739 prot_G01584 + 0.00296727 prot_P56768 + 0.00359532 prot_P56769 + 0.00648722 prot_P62090 -> Reduced ferredoxin + Oxidized plastocyanin  (chloroplast)
   Genes: ATIshikawa_CG10320 and ATIshikawa_CG10460 and ATIshikawa_1G12090 and ATIshikawa_1G17260 and ATIshikawa_1G37180 and ATIshikawa_1G38110 and ATIshikawa_1G47890 and ATIshikawa_1G51060 and ATIshikawa_2G20310 and ATIshikawa_2G45920 and ATIshikawa_4G20040 and ATIshikawa_5G62350 and AtCg00510 and AtCg00630 and AtCg01060

1418. photosystem I (PSI_h_EXP_272), EC 1.97.1.12
   Oxidized ferredoxin + Photon + Reduced plastocyanin + 0.0101866 prot_G00054 + 0.0144818 prot_G00197 + 0.00779213 prot_G00226 + 0.00905254 prot_G00259 + 0.0110078 prot_G00452 + 0.00904034 prot_G00745 + 0.00885587 prot_G01035 + 0.01352 prot_G01166 + 0.0137037 prot_G01172 + 0.0110085 prot_G01453 + 0.0965432 prot_G01565 + 0.00296727 prot_P56768 + 0.00359532 prot_P56769 + 0.00648722 prot_P62090 -> Reduced ferredoxin + Oxidized plastocyanin  (chloroplast)
   Genes: ATIshikawa_CG10320 and ATIshikawa_1G17260 and ATIshikawa_1G37180 and ATIshikawa_1G38110 and ATIshikawa_1G51060 and ATIshikawa_2G45920 and ATIshikawa_3G25250 and ATIshikawa_4G13100 and ATIshikawa_4G20040 and ATIshikawa_4G36410 and ATIshikawa_5G62350 and AtCg00510 and AtCg00630 and AtCg01060

1419. photosystem I (PSI_h_EXP_273), EC 1.97.1.12
   Oxidized ferredoxin + Photon + Reduced plastocyanin + 0.0101866 prot_G00054 + 0.0144818 prot_G00197 + 0.00779213 prot_G00226 + 0.00905254 prot_G00259 + 0.00908125 prot_G00364 + 0.0110078 prot_G00452 + 0.00885587 prot_G01035 + 0.01352 prot_G01166 + 0.0137037 prot_G01172 + 0.0110085 prot_G01453 + 0.0965432 prot_G01565 + 0.00296727 prot_P56768 + 0.00359532 prot_P56769 + 0.00648722 prot_P62090 -> Reduced ferredoxin + Oxidized plastocyanin  (chloroplast)
   Genes: ATIshikawa_CG10320 and ATIshikawa_1G17260 and ATIshikawa_1G37180 and ATIshikawa_1G38110 and ATIshikawa_1G47890 and ATIshikawa_1G51060 and ATIshikawa_2G45920 and ATIshikawa_4G13100 and ATIshikawa_4G20040 and ATIshikawa_4G36410 and ATIshikawa_5G62350 and AtCg00510 and AtCg00630 and AtCg01060

1420. photosystem I (PSI_h_EXP_274), EC 1.97.1.12
   Oxidized ferredoxin + Photon + Reduced plastocyanin + 0.0101866 prot_G00054 + 0.0144818 prot_G00197 + 0.00779213 prot_G00226 + 0.00905254 prot_G00259 + 0.0110078 prot_G00452 + 0.00900086 prot_G00552 + 0.00904034 prot_G00745 + 0.01352 prot_G01166 + 0.0137037 prot_G01172 + 0.0110085 prot_G01453 + 0.0965432 prot_G01565 + 0.00296727 prot_P56768 + 0.00359532 prot_P56769 + 0.00648722 prot_P62090 -> Reduced ferredoxin + Oxidized plastocyanin  (chloroplast)
   Genes: ATIshikawa_CG10320 and ATIshikawa_1G17260 and ATIshikawa_1G37180 and ATIshikawa_1G38110 and ATIshikawa_1G51060 and ATIshikawa_2G20310 and ATIshikawa_2G45920 and ATIshikawa_3G25250 and ATIshikawa_4G13100 and ATIshikawa_4G20040 and ATIshikawa_5G62350 and AtCg00510 and AtCg00630 and AtCg01060